A KEGG organism pathway
Organism: Serratia sp. JSRIV001 (Prokaryotes > Bacteria > Enterobacteria > Serratia)
Projected from a reference pathway through KEGG orthologs, so not all of it need apply to this organism.
Only part of this genome's gene assignments is listed here.

[Reactions]
  L-Glutamate => 4-Aminobutanoate. L-Glutamate <=> 4-Aminobutanoate + CO2 (R00261, EC 4.1.1.15). Catalysed by glutamate decarboxylase: KGP17_05745.
  Succinate <=> Fumarate. Quinone + Succinate <=> Hydroquinone + Fumarate (R02164, EC 1.3.5.1). Catalysed by succinate dehydrogenase flavoprotein subunit: sdhA (KGP17_07530); succinate dehydrogenase flavoprotein subunit: frdA (KGP17_01805); succinate dehydrogenase subunit C: frdC (KGP17_01795); succinate dehydrogenase subunit D: frdD (KGP17_01790).
  Pyruvate => Acetyl-CoA. Acetyl-CoA + Formate <=> CoA + Pyruvate (R00212, EC 2.3.1.54). Catalysed by formate C-acetyltransferase: pflB (KGP17_09535).
  Pyruvate => (S)-2-Acetolactate. (S)-2-Acetolactate + CO2 <=> 2 Pyruvate (R00226, EC 2.2.1.6). Catalysed by acetolactate synthase I/II/III large subunit: ilvI (KGP17_03820); acetolactate synthase I/III small subunit: ilvN (KGP17_03735), ilvN (KGP17_03825); acetolactate synthase II small subunit: ilvM (KGP17_26120).
  Pyruvate => Acetyl-CoA. 2 Reduced ferredoxin + Acetyl-CoA + CO2 + 2 H+ <=> 2 Oxidized ferredoxin + Pyruvate + CoA (R01196, EC 1.2.7.1). Catalysed by pyruvate-ferredoxin/flavodoxin oxidoreductase: nifJ (KGP17_13655).
  Butanal => Butanoyl-CoA. Butanal + CoA + NAD+ <=> Butanoyl-CoA + NADH + H+ (R01172, EC 1.2.1.10). Catalysed by acetaldehyde dehydrogenase / alcohol dehydrogenase: adhE (KGP17_14090).
  Crotonoyl-CoA <=> (S)-3-Hydroxybutanoyl-CoA. (S)-3-Hydroxybutanoyl-CoA <=> Crotonoyl-CoA + H2O (R03026, EC 4.2.1.17). Catalysed by 3-hydroxyacyl-CoA dehydrogenase / enoyl-CoA hydratase / 3-hydroxybutyryl-CoA epimerase: fadJ (KGP17_18705); 3-hydroxyacyl-CoA dehydrogenase / enoyl-CoA hydratase / 3-hydroxybutyryl-CoA epimerase / enoyl-CoA isomerase: fadB (KGP17_01340).
  (S)-3-Hydroxybutanoyl-CoA <=> Acetoacetyl-CoA. (S)-3-Hydroxybutanoyl-CoA + NAD+ <=> Acetoacetyl-CoA + NADH + H+ (R01975, EC 1.1.1.35). Catalysed by 3-hydroxyacyl-CoA dehydrogenase / enoyl-CoA hydratase / 3-hydroxybutyryl-CoA epimerase: fadJ; 3-hydroxyacyl-CoA dehydrogenase / enoyl-CoA hydratase / 3-hydroxybutyryl-CoA epimerase / enoyl-CoA isomerase: fadB.
  (S)-3-Hydroxybutanoyl-CoA <=> (R)-3-Hydroxybutanoyl-CoA (R03276, EC 5.1.2.3). Catalysed by 3-hydroxyacyl-CoA dehydrogenase / enoyl-CoA hydratase / 3-hydroxybutyryl-CoA epimerase: fadJ; 3-hydroxyacyl-CoA dehydrogenase / enoyl-CoA hydratase / 3-hydroxybutyryl-CoA epimerase / enoyl-CoA isomerase: fadB.
  4-Hydroxybutanoic acid <=> Succinate semialdehyde. 4-Hydroxybutanoic acid + NAD+ <=> Succinate semialdehyde + NADH + H+ (R01644, EC 1.1.1.61). Catalysed by 4-hydroxybutyrate dehydrogenase / sulfolactaldehyde 3-reductase: yihU (KGP17_20785).

The pathway described above: Butanoate metabolism - Serratia sp. JSRIV001
KEGG pathway serv00650
Class: Metabolism > Carbohydrate metabolism
